TYR-DEG-4HPAC in an organism or community that the file does not name
Subsystem of SRR22360818_bin.16 (ParkinsonLab/Chicken_microbiome), a genome-scale metabolic model of an organism or community that the file does not name. It holds 18 reactions and 1 gene.

reaction | equation | compartment | EC | gene rule | PMID
Tryptamine:oxygen oxidoreductase(deaminating)(flavin-containing) | H2O + O2 + Tryptamine → NH3 + H2O2 + Indoleacetaldehyde | cytosol | 1.4.3.21, 1.4.3.4, 1.4.3.9 | k141_55930_20152_19067 | -
Tyramine:oxygen oxidoreductase(deaminating)(flavin-containing) | H2O + O2 + Tyramine → NH3 + H2O2 + 4-Hydroxyphenylacetaldehyde | cytosol | 1.4.3.21, 1.4.3.4, 1.4.3.9 | k141_55930_20152_19067 | -
Aminoacetone:oxygen oxidoreductase(deaminating)(flavin-containing) | H2O + O2 + Aminoacetone → NH3 + H2O2 + 2-Oxopropanal | cytosol | 1.4.3.21, 1.4.3.4, 1.4.3.9 | k141_55930_20152_19067 | -
4-[(1R)-2-Amino-1-hydroxyethyl]-1,2-benzenediol:oxygen oxidoreductase(deaminating)(flavin-containing) | H2O + O2 + Arterenol → NH3 + H2O2 + 3,4-Dihydroxymandelaldehyde | cytosol | 1.4.3.21, 1.4.3.4, 1.4.3.9 | k141_55930_20152_19067 | -
Phenethylamine:oxygen oxidoreductase (deaminating) | H2O + O2 + Phenethylamine → NH3 + H2O2 + alpha-Tolualdehyde | cytosol | 1.4.3.21, 1.4.3.4, 1.4.3.9 | k141_55930_20152_19067 | -
5-Hydroxytryptamine:oxygen oxidoreductase(deaminating)(flavin-containing) | H2O + O2 + Serotonin → NH3 + H2O2 + 5-Hydroxyindoleacetaldehyde | cytosol | 1.4.3.21, 1.4.3.4, 1.4.3.9 | k141_55930_20152_19067 | -
4-[(1R)-1-Hydroxy-2-(methylamino)ethyl]-1,2-benzenediol:oxygen oxidoreductase(deaminating)(flavin-containing) | H2O + O2 + L-Adrenaline → H2O2 + 3,4-Dihydroxymandelaldehyde + Methanamine | cytosol | 1.4.3.21, 1.4.3.4, 1.4.3.9 | k141_55930_20152_19067 | -
N-Acetylputrescine:oxygen oxidoreductase(deaminating)(flavin-containing) | H2O + O2 + N-Acetylputrescine → NH3 + H2O2 + N4-Acetylaminobutanal | cytosol | 1.4.3.21, 1.4.3.4, 1.4.3.9 | k141_55930_20152_19067 | -
4-(2-Aminoethyl)-1,2-benzenediol:oxygen oxidoreductase(deaminating)(flavin-containing) | H2O + O2 + Dopamine → NH3 + H2O2 + Protocatechuatealdehyde | cytosol | 1.4.3.21, 1.4.3.4, 1.4.3.9 | k141_55930_20152_19067 | -
N-Methylhistamine:oxygen oxidoreductase (deaminating) (copper-containing) | H2O + O2 + 3-Methylhistamine → NH3 + H2O2 + Methylimidazoleacetaldehyde | cytosol | 1.4.3.21, 1.4.3.4, 1.4.3.9 | k141_55930_20152_19067 | -
3-Methoxytyramine:oxygen oxidoreductase (deaminating) (copper-containing) | H2O + O2 + 3-Methoxytyramine → NH3 + H2O2 + 3-Methoxy-4-hydroxyphenylacetaldehyde | cytosol | 1.4.3.21, 1.4.3.4, 1.4.3.9 | k141_55930_20152_19067 | -
L-Normetanephrine:oxygen oxidoreductase (deaminating) (copper-containing) | H2O + O2 + L-Normetanephrine → NH3 + H2O2 + 3-Methoxy-4-hydroxyphenylglycolaldehyde | cytosol | 1.4.3.21, 1.4.3.4, 1.4.3.9 | k141_55930_20152_19067 | -
L-Metanephrine:oxygen oxidoreductase (deaminating) (flavin-containing) | H2O + O2 + L-Metanephrine → H2O2 + Methanamine + 3-Methoxy-4-hydroxyphenylglycolaldehyde | cytosol | 1.4.3.21, 1.4.3.4, 1.4.3.9 | k141_55930_20152_19067 | -
3-Hydroxykynurenamine:oxygen oxidoreductase(deaminating)(flavin-containing) | O2 + 3-Hydroxykynurenamine → NH3 + H2O2 + Quinoline-4,8-diol | cytosol | 1.4.3.21, 1.4.3.4, 1.4.3.9 | k141_55930_20152_19067 | -
5-Hydroxykynurenamine:oxygen oxidoreductase(deaminating)(flavin-containing) | O2 + 5-Hydroxykynurenamine → NH3 + H2O2 + Quinoline-4,6-diol | cytosol | 1.4.3.21, 1.4.3.4, 1.4.3.9 | k141_55930_20152_19067 | -
didemethylcitalopram:oxygen oxidoreductase(deaminating)(flavin-containing) | H2O + O2 + Didemethylcitalopram → NH3 + H2O2 + Citalopram aldehyde | cytosol | 1.4.3.21, 1.4.3.4, 1.4.3.9 | k141_55930_20152_19067 | -
Citalopram:oxygen oxidoreductase(deaminating)(flavin-containing) | H2O + O2 + Citalopram → H2O2 + Citalopram aldehyde + (CH3)2NH | cytosol | 1.4.3.21, 1.4.3.4, 1.4.3.9 | k141_55930_20152_19067 | -
Demethylcitalopram:oxygen oxidoreductase(deaminating)(flavin-containing) | H2O + O2 + Demethylcitalopram → H2O2 + Methanamine + Citalopram aldehyde | cytosol | 1.4.3.21, 1.4.3.4, 1.4.3.9 | k141_55930_20152_19067 | -